A KEGG organism pathway
Organism: Promicromonospora sp. MS192 (Prokaryotes > Bacteria > Actinomycetota > Promicromonospora)
Genes are placed on KEGG's reference pathway by orthology. The organism may not use every step.
Only part of this genome's gene assignments is listed here.

[Reactions]
- 2-Oxo-3-hydroxy-4-phosphobutanoate <=> O-Phospho-4-hydroxy-L-threonine. O-Phospho-4-hydroxy-L-threonine + 2-Oxoglutarate <=> 2-Oxo-3-hydroxy-4-phosphobutanoate + L-Glutamate (R05085, EC 2.6.1.52). Catalysed by phosphoserine aminotransferase: serC (ACO229_24455).
- D-Ribose 5-phosphate + D-Glyceraldehyde 3-phosphate + L-Glutamine => Pyridoxal phosphate. D-Ribose 5-phosphate + D-Glyceraldehyde 3-phosphate + L-Glutamine <=> Pyridoxal phosphate + L-Glutamate + 3 H2O + Orthophosphate (R10089, EC 4.3.3.6). Catalysed by pyridoxal 5'-phosphate synthase pdxS subunit: pdxS (ACO229_05120); pyridoxal 5'-phosphate synthase pdxT subunit: pdxT (ACO229_05205).
- O-Phospho-4-hydroxy-L-threonine => 4-Hydroxy-L-threonine. O-Phospho-4-hydroxy-L-threonine + H2O <=> 4-Hydroxy-L-threonine + Orthophosphate (R05086, EC 4.2.3.1). Catalysed by threonine synthase: thrC (ACO229_26155).

This pathway is Vitamin B6 metabolism - Promicromonospora sp. MS192.
KEGG pathway proz00750
Class: Metabolism > Metabolism of cofactors and vitamins

[Modules complete in this genome]
- Pyridoxal phosphate biosynthesis, R5P + glyceraldehyde-3P + glutamine => pyridoxal-P (M00916)
